Streptomycin biosynthesis in Limosilactobacillus reuteri
Subsystem of Lactobacillus reuteri strain UBA625 (Tjmoutinho/Lactobacillus), a genome-scale metabolic model of Limosilactobacillus reuteri. It holds 3 reactions and 4 genes.
The model file names no subsystems; reactions are grouped by the subsystem or pathway that their identifiers have in BiGG, VMH, KEGG or MetaCyc, so a group may be only a fragment of its pathway.

1. 1D-myo-Inositol 3-phosphate phosphohydrolase (rxn00883_c), EC 3.1.3.25
   H2O + Inositol 3-phosphate => Phosphate + L-Inositol  (cytosol)
   Genes: 1598_._348_._peg_._1457

2. ATP:streptomycin 6-phosphotransferase (rxn01593_c), EC 2.7.1.72
   ATP + Streptomycin <=> ADP + Streptomycin 6-phosphate  (cytosol)
   Genes: 1598_._348_._peg_._1240 or 1598_._348_._peg_._320

3. ATP:D-glucose 6-phosphotransferase (rxn00216_c), EC 2.7.1.1, 2.7.1.2
   ATP + D-Glucose <=> ADP + H+ + D-glucose-6-phosphate  (cytosol)
   Genes: 1598_._348_._peg_._1073